nanno_CCMP537_no_underscores (svooss/iSO1949_N_oceanica-GEM): Valine, leucine and isoleucine degradation;Valine, leucine and isoleucine biosynthesis
Organism: an organism or community that the file does not name
4 reactions and 2 genes.

reaction | equation | compartment | EC | gene rule | PMID
branched-chain-amino-acid transaminase | (S)-3-Methyl-2-oxopentanoate + L-Glutamate <=> 2-Oxoglutarate + L-Isoleucine | cytoplasm | - | NSV4U001844.m.17353 | -
branched-chain-amino-acid transaminase, glutamate forming | 2-Oxoglutarate + L-Leucine <=> 4-Methyl-2-oxopentanoate + L-Glutamate | cytoplasm | - | NSV4U001844.m.17353 | -
branched-chain-amino-acid transaminase, glutamate forming, chloroplast | 2-Oxoglutarate + L-Leucine <=> 4-Methyl-2-oxopentanoate + L-Glutamate | H | - | NSV4U001844.m.17353 | -
branched-chain-amino-acid transaminase, chloroplast | (S)-3-Methyl-2-oxopentanoate + L-Glutamate <=> 2-Oxoglutarate + L-Isoleucine | H | 2.6.1.42 | evm.model.NODE_5457_length_19116_cov_28.227348.4 | -

Genes: NSV4U001844.m.17353, evm.model.NODE_5457_length_19116_cov_28.227348.4